Fatty acid oxidation in Pseudomonas aeruginosa PAO1
Subsystem of reference_database_700 (csiro/PLUM), a genome-scale metabolic model of Pseudomonas aeruginosa PAO1. It holds 18 reactions.
The model file names no subsystems; reactions are grouped by the subsystem or pathway that their identifiers have in BiGG, VMH, KEGG or MetaCyc, so a group may be only a fragment of its pathway.

reaction | equation | compartment | EC | gene rule | PMID
FAOXC61_3Zm: Beta oxidation of fatty acid | C6:1 fatty acyl-coa, derived from C18:3 + CoA + H2O + NAD+ → Acetyl-CoA + Butanoyl-CoA + H+ + NADH | mitochondrion | - | - | -
RE1525C: RE1525 | (3S)-3-hydroxy-cis,cis-palmito-7,10-dienoyl-CoA + NAD+ → 3-oxo-cis,cis-7,10-hexadecadienoyl-CoA + H+ + NADH | cytosol | - | - | -
RE2991X: 3-Hydroxyacyl Coenzyme A Dehydrogenase | 3(S)-Hydroxy-6Z,9Z,12Z-Octadecatrienoyl Coenzyme A + NAD+ → 3-Oxo-6Z,9Z,12Z-Octadecatrienoyl Coenzyme A + H+ + NADH | peroxisome | - | - | -
HOCTDEC2CRNe: Transport of 3-Hydroxyoctadecadienoyl Carnitine into Extra Cellular Space | 3-Hydroxyoctadecadienoylcarnitine [cytosol] → 3-Hydroxyoctadecadienoylcarnitine [extracellular space] | several | - | - | -
FAOXC2252053m: Beta oxidation of long chain fatty acid | Docosa-4,7,10,13,16-pentaenoyl coenzyme A + O2 + CoA + H2O + NAD+ → Hydrogen peroxide + Timnodonyl coenzyme A + Acetyl-CoA + H+ + NADH | mitochondrion | - | - | -
FAOXC141_5Em: Beta oxidation fatty acid | C14:1 fatty acyl-coa, derived from C18:1 + FAD + CoA + H2O + NAD+ → C12:1 fatty acyl-coa, derived from C18:1 + FADH2 + Acetyl-CoA + H+ + NADH | mitochondrion | - | - | -
RE3075C: RE3075 | (3S,7R,11R)-phytanate + ATP + CoA → 3(S)-phytanoyl-CoA + AMP + Diphosphate | cytosol | - | - | -
r1451: Acyl-CoA Oxidase | Decanoyl-CoA (n-C10:0CoA) + Ubiquinone-10 → Trans-Dec-2-enoyl-CoA + Ubiquinol-10 | mitochondrion | - | - | -
C81CRN2tm: Beta oxidation of fatty acid | C8:1fatty acyl-carnitine, derived from C18:4 [cytosol] → C8:1fatty acyl-carnitine, derived from C18:4 [mitochondrion] | several | - | - | -
C121CPT1: Production of Dodecenoylcarnitine | Trans-Dodec-2-enoyl-CoA + L-Carnitine → Dodecenoyl Carnitine + CoA | cytosol | - | - | -
EIC21114TRc: Hydrolysis of Trans, Cis, Cis-2, 11, 14-Eicosatrienoyl Coenzyme A to Trans, Cis, Cis-2, 11, 14-Eicosatrienoic Acid | Trans,cis,cis-2,11,14-eicosatrienoyl-CoA + H2O → Trans,Cis,Cis-2,11,14-Eicosatrienoic Acid + CoA + H+ | cytosol | - | - | -
HMR_3173: Acetyl Coenzyme A C-Acyltransferase | 3-Oxoheneicosanoyl Coenzyme A + CoA → Nonadecanoyl Coenzyme A + Acetyl-CoA | mitochondrion | - | - | -
HMR_3094: Acyl Coenzyme A Oxidase | O2 + Octanoyl-CoA (n-C8:0CoA) → (2E)-Octenoyl Coenzyme A + Hydrogen peroxide | peroxisome | - | - | -
RE3104R: RE3104 | Trans-2-cis,cis,cis-8,11,14-eicosatetraenoyl-CoA + H+ + NADPH → Dihomo-gamma-linolenyl coenzyme A + NADP+ | endoplasmic reticulum | - | - | -
HMR_2684: Carnitine O-Palmitoyltransferase | 11-cis-eicosenoyl-CoA + L-Carnitine → Eicosenoylcarnitine(9) + CoA | cytosol | - | - | -
FAOXC201C181x: Fatty Acid Beta Xoidation (C20:1->C18:1), Peroxisomal | 11-Eicosenoyl Coenzyme A + CoA + H2O + NAD+ + O2 → Acetyl-CoA + 9-Octadecenoyl Coenzyme A + Hydrogen peroxide + H+ + NADH | peroxisome | - | - | -
C5DCe: Transport of Glutaryl Carnitine into the Extra Cellular Fluid | Glutaryl Carnitine [cytosol] → Glutaryl Carnitine [extracellular space] | several | - | - | -
FAOXC121C10x: Fatty Acid Beta Xoidation (C12:1->C10), Peroxisomal | Trans-Dodec-2-enoyl-CoA + CoA + H2O + NAD+ → Acetyl-CoA + Decanoyl-CoA (n-C10:0CoA) + H+ + NADH | peroxisome | - | - | -